Pentose and glucuronate interconversions in Bacteroides sp. D2
Subsystem of . (ModelSEED/MicrobiomeNotebooks), a genome-scale metabolic model of Bacteroides sp. D2. It holds 18 reactions and 22 genes.
The model file names no subsystems; reactions are grouped by the subsystem or pathway that their identifiers have in BiGG, VMH, KEGG or MetaCyc, so a group may be only a fragment of its pathway.

reaction | equation | compartment | EC | gene rule | PMID
rxn00211_c0: UDP-glucose:NAD+ 6-oxidoreductase | H2O + 2 NAD + UDP-glucose <-> 2 NADH + 3 H+ + UDPglucuronate | cytosol | 1.1.1.22 | KJGNCK_15590 or KJGNCK_19400 or KJGNCK_21630 | -
rxn01114_c0: ATP:D-ribulose 5-phosphotransferase | ATP + D-Ribulose -> ADP + H+ + D-Ribulose5-phosphate | cytosol | 2.7.1.16, 2.7.1.47 | KJGNCK_15405 | -
rxn03043_c0: 5-Dehydro-4-deoxy-D-glucuronate ketol-isomerase | 5-Dehydro-4-deoxy-D-glucuronate <-> 2,5-Diketo-3-deoxy-D-gluconate | cytosol | 5.3.1.17 | KJGNCK_04725 or KJGNCK_10795 | -
rxn01124_c0: 2-Dehydro-3-deoxy-D-gluconate:NAD+ 5-oxidoreductase | NAD + 2-keto-3-deoxygluconate <-> NADH + H+ + 2,5-Diketo-3-deoxy-D-gluconate | cytosol | 1.1.1.125, 1.1.1.127 | KJGNCK_04720 | -
rxn01292_c0: L-Arabinose aldose-ketose-isomerase | L-Arabinose <-> L-Ribulose | cytosol | 5.3.1.4 | KJGNCK_15410 | -
rxn01763_c0: ATP:L-ribulose 5-phosphotransferase | ATP + L-Ribulose -> ADP + H+ + L-ribulose-5-phosphate | cytosol | 2.7.1.16 | KJGNCK_15405 | -
rxn04082_c0: L-ribulose-5-phosphate 4-epimerase | L-ribulose-5-phosphate <-> D-Xylulose5-phosphate | cytosol | 5.1.3.4 | KJGNCK_15415 | -
rxn01044_c0: D-xylose aldose-ketose-isomerase | Xylose <-> D-Lyxulose | cytosol | 5.3.1.5 | KJGNCK_19570 | -
rxn01199_c0: ATP:D-xylulose 5-phosphotransferase | ATP + D-Lyxulose -> ADP + H+ + D-Xylulose5-phosphate | cytosol | 2.7.1.17 | KJGNCK_12390 or KJGNCK_19575 | -
rxn01457_c0: D-Galacturonate aldose-ketose-isomerase | D-Galacturonate <-> D-Tagaturonate | cytosol | 5.3.1.12 | KJGNCK_19430 | -
rxn01857_c0: D-Altronate:NAD+ 3-oxidoreductase | NAD + D-Altronate <-> NADH + H+ + D-Tagaturonate | cytosol | 1.1.1.58 | KJGNCK_19420 | -
rxn15293_c0: D-Galacturonate aldose-ketose-isomerase | galacturonate <-> D-Tagaturonate | cytosol | 5.3.1.12 | KJGNCK_19430 | -
rxn01390_c0: ATP:L-xylulose 1-phosphotransferase | ATP + L-Lyxulose -> ADP + H+ + L-Xylulose 1-phosphate | cytosol | 2.7.1.5 | KJGNCK_01680 or KJGNCK_22475 | -
rxn01122_c0: D-altronate hydro-lyase (2-dehydro-3-deoxy-D-gluconate-forming) | D-Altronate -> H2O + 2-keto-3-deoxygluconate | cytosol | 4.2.1.7 | KJGNCK_22315 | -
rxn01775_c0: D-Mannonate:NAD+ 5-oxidoreductase | NAD + D-Mannonate <-> NADH + H+ + D-Fructuronate | cytosol | 1.1.1.57 | KJGNCK_14255 or KJGNCK_23455 | -
rxn01080_c0: D-glucuronate aldose-ketose-isomerase | Glucuronate <-> D-Fructuronate | cytosol | 5.3.1.12 | KJGNCK_19430 | -
rxn03885_c0: D-mannonate hydro-lyase | D-Mannonate -> H2O + 2-keto-3-deoxygluconate | cytosol | 4.2.1.8 | KJGNCK_14250 or KJGNCK_23450 | -
rxn01394_c0: L-lyxose aldose-ketose-isomerase | L-Lyxulose <-> L-Lyxose | cytosol | 5.3.1.- | KJGNCK_01675 | -